Organism: Saccharomyces cerevisiae S288C
Source: YMDB

## Proteins
Probable 1-acyl-sn-glycerol-3-phosphate acyltransferase (SLC1, YDL052C, P33333); Glycerol-3-phosphate O-acyltransferase 1 (GPT1, YBL011W, P32784); Glycerol-3-phosphate O-acyltransferase 2 (GPT2, YKR067W, P36148); Lysophospholipid acyltransferase (ALE1, YOR175C, Q08548); CDP-diacylglycerol--glycerol-3-phosphate 3-phosphatidyltransferase (PGS1, YCL004W, P25578); Phosphatidate cytidylyltransferase (CDS1, YBR029C, P38221); Cardiolipin synthase (CRD1, YDL142C, Q07560); Lipase 5 (TGL5, YOR081C, Q12043); Lipase 4 (TGL4, YKR089C, P36165); Phosphatidylglycerophosphatase GEP4, mitochondrial (GEP4, YHR100C, P38812); Taz1p (N1NWI7); Cld1p (N1P9W4); Mitochondrial distribution and morphology protein 35 (MDM35, YKL053C-A, O60200); Mitochondrial distribution and morphology protein 10 (MDM10, YAL010C, P18409); Maintenance of mitochondrial morphology protein 1 (MMM1, YLL006W, P41800); Mitochondrial distribution and morphology protein 34 (MDM34, YGL219C, P53083); Phosphatidate cytidylyltransferase, mitochondrial (TAM41, YGR046W, P53230); Protein UPS1, mitochondrial (UPS1, YLR193C, Q05776); Lysophosphatidic acid:oleoyl-CoA acyltransferase 1 (LOA1, YPR139C, Q06508); Mitochondrial distribution and morphology protein 12 (MDM12, YOL009C, Q92328)

## Metabolites
Coenzyme A; Glycerol 3-phosphate; Pyrophosphate; LPA(16:0/0:0); Cytidine triphosphate; Palmityl-CoA; Dihydroxyacetone phosphate; Cytidine monophosphate; NADPH; NADP; hexadec-2-enoyl-CoA; palmitoyl-CoA; hydron; water; phosphate; PA(16:0/16:1(9Z)); CL(14:1(9Z)/15:1(9Z)/15:1(11Z)/24:1(11Z)); 1-MLCL(0:0/16:0/16:0/16:0); 2-MLCL(16:0/16:0/16:0/0:0); CDP-DG(14:1(9Z)/15:1(9Z)); CDP-DG(15:1(11Z)/24:1(11Z)); PA(14:1(9Z)/15:1(9Z)); PGP(16:0/16:0); PG(16:0/16:0); Glycerone phosphate

## Reactions of these enzymes among the pathway's metabolites
1. PA(14:1(9Z)/15:1(9Z)) + Hydrogen Ion + Cytidine triphosphate => Pyrophosphate + CDP-DG(14:1(9Z)/15:1(9Z)); enzyme: Phosphatidate cytidylyltransferase (CDS1), Phosphatidate cytidylyltransferase, mitochondrial (TAM41)
2. CDP-DG(14:1(9Z)/15:1(9Z)) + Glycerol 3-phosphate => PGP(16:0/16:0) + Hydrogen Ion + Cytidine monophosphate; enzyme: CDP-diacylglycerol--glycerol-3-phosphate 3-phosphatidyltransferase (PGS1)
3. PGP(16:0/16:0) + water => phosphate + PG(16:0/16:0); enzyme: Phosphatidylglycerophosphatase GEP4, mitochondrial (GEP4)
4. PG(16:0/16:0) + CDP-DG(15:1(11Z)/24:1(11Z)) => Cytidine monophosphate + Hydrogen Ion + CL(14:1(9Z)/15:1(9Z)/15:1(11Z)/24:1(11Z)); enzyme: Cardiolipin synthase (CRD1)
5. CL(14:1(9Z)/15:1(9Z)/15:1(11Z)/24:1(11Z)) => 1-MLCL(0:0/16:0/16:0/16:0); enzyme: Cld1p (N1P9W4)
6. 2-MLCL(16:0/16:0/16:0/0:0) => CL(14:1(9Z)/15:1(9Z)/15:1(11Z)/24:1(11Z)); enzyme: Taz1p (N1NWI7)

Pathway: Cardiolipin Biosynthesis CL(14:1(9Z)/15:1(9Z)/15:1(11Z)/24:1(11Z)) (PW010913)